blankName (saracardoso/Metabolic_Models): Heme degradation
Organism: Homo sapiens
3 reactions and 3 genes.

1. Heme Oxygenase 1, EC 1.14.99.3
   5 H+ + heme + 3 NADPH + 3 O2 => biliverdin + CO + Fe2+ + 3 H2O + 3 NADP+  (cytosol)
   Genes: HMOX1 or HMOX2
   Evidence: PMID 16356137
   MetaNetX MNXR100681

2. Bilirubin Di-Glucuronide Production
   bilirubin-monoglucuronoside + UDP-glucuronate => bilirubin-bisglucuronoside + UDP  (endoplasmic reticulum)
   Genes: UGT1A8
   Evidence: PMID 6806320, 19880533 Closed in the default model.

3. UDP-Glucuronosyltransferase 1-10 Precursor, Cytosol
   bilirubin + UDP-glucuronate <=> bilirubin-monoglucuronoside + UDP  (cytosol)
   Evidence: PMID 21749716